AGORA2 Ruminococcus bicirculans ERR2230101: Vitamin B12 metabolism
Organism: Ruminococcus bicirculans ERR2230101
12 reactions and 3 genes.

1. adenosylcobinamide-phosphate synthase, EC 6.3.1.10
   adenosyl-cobyric acid + 1-Aminopropan-2-ol + ATP => Adenosyl cobinamide + ADP + H+ + phosphate  (cytosol)
   Genes: ERR2230101.contigs.RAST.CDS.303

2. Adenosyl cobinamide kinase, EC 2.7.1.156
   Adenosyl cobinamide + ATP => Adenosyl cobinamide phosphate + ADP + H+  (cytosol)

3. Adenosyl cobinamide phosphate guanyltransferase, EC 2.7.1.156
   Adenosyl cobinamide phosphate + GTP + H+ => Adenosine-GDP-cobinamide + Diphosphate  (cytosol)

4. Adenosylcobalamin 5-phosphate synthase, EC 3.1.3.73
   Adenosine-GDP-cobinamide + N1-(alpha-D-ribosyl)-5,6-dimethylbenzimidazole => Adenosylcobalamin + GMP + H+  (cytosol)

5. Cobinamide adenyltransferase, EC 2.5.1.17
   ATP + Cobinamide + H+ <=> Adenosyl cobinamide + triphosphate(5-)  (cytosol)

6. adenosylcobinamide-phosphate synthase, EC 6.3.1.10
   adenosyl-cobyric acid + D-1-Aminopropan-2-ol O-phosphate + ATP => Adenosyl cobinamide phosphate + ADP + H+ + phosphate  (cytosol)
   Genes: ERR2230101.contigs.RAST.CDS.303

7. Oxygen Independent coproporphyrinogen-III oxidase, EC 1.3.99.22
   2 S-Adenosyl-L-methionine + Coproporphyrinogen III => 2 CO2 + 2 5-Deoxyadenosine + 2 L-methionine + Protoporphyrinogen IX  (cytosol)

8. alpha-ribazole 5-phosphate phosphatase, EC 3.1.3.-
   N1-(5-Phospho-alpha-D-ribosyl)-5,6-dimethylbenzimidazole + H2O => phosphate + N1-(alpha-D-ribosyl)-5,6-dimethylbenzimidazole  (cytosol)
   Genes: ERR2230101.contigs.RAST.CDS.447

9. S adenosyl L methionine uroporphyrinogen III C methyltransferase
   S-Adenosyl-L-methionine + Uroporphyrinogen III <=> S-Adenosyl-L-homocysteine + H+ + Precorrin 1  (cytosol)
   Genes: ERR2230101.contigs.RAST.CDS.1525

10. S adenosyl L methionine precorrin 1 C methyltransferase
   S-Adenosyl-L-methionine + Precorrin 1 <=> S-Adenosyl-L-homocysteine + dihydrosirohydrochlorin  (cytosol)
   Genes: ERR2230101.contigs.RAST.CDS.1525

11. sirohydrochlorin dehydrogenase (NAD), EC 1.3.1.76, 2.1.1.107
   dihydrosirohydrochlorin + NAD+ => H+ + NADH + sirohydrochlorin  (cytosol)

12. sirohydrochlorin ferrochelatase, EC 2.1.1.107, 1.3.1.76, 4.99.1.4
   Fe2+ + sirohydrochlorin => 3 H+ + Siroheme  (cytosol)